# Nitrogen cycle - Draconibacterium orientale
KEGG pathway dori01310
Organism: Draconibacterium orientale (Prokaryotes > Bacteria > Bacteroidota > Draconibacterium)
Projected from a reference pathway through KEGG orthologs, so not all of it need apply to this organism.
Class: Pathway map

This map is essentially the same as map00910 Nitrogen metabolism, but an emphasis here is how chemical compounds are transformed as a biogeochemical cycle and how different microorganisms are involved in specific transformation processes represented by KEGG module M numbers. They include: nitrogen fixation of converting atmospheric nitrogen to ammonia by diazotrophs, such as Rhizobium and Klebsiella, nitrification or oxidation of ammonia to nitrite and nitrate by denitrifying bacteria, such as Nitrosospira, denitrification or reduction of nitrate ultimately to molecular nitrogen by denitrifying bacteria, such as Pseudomonas, dissimilatory nitrate reduction from nitrate to ammonia by many bacteria including Enterobacteria, and annamox or anaerobic ammonium oxidation for conversion of nitrite and ammonium ion directly to molecular nitrogen by certain Planctomycetota. In the nitrogen cycle, eukaryotes are involved only in the energy-consuming assimilatory nitrate reduction. More details of organism groups responsible for each transformation step can be viewed from Taxonomy mapping.

Reactions:
  Nitrite => Ammonia. Ammonia + 2 H2O + 6 Ferricytochrome c <=> Nitrite + 6 Ferrocytochrome c + 6 H+ (R05712, EC 1.7.2.2). Catalysed by nitrite reductase (cytochrome c-552): nrfA (FH5T_18040); cytochrome c nitrite reductase small subunit: FH5T_18035.
